Pathway: Nucleotide excision repair - Sphingomonas sp. J315
KEGG pathway spjn03420
Organism: Sphingomonas sp. J315 (Prokaryotes > Bacteria > Alphaproteobacteria > Sphingomonas)
The steps and any description are KEGG's general ones. This genome's genes are matched to them by orthology.
Only part of this genome's gene assignments is listed here.
Class: Genetic Information Processing > Replication and repair

Genes
* uvrB (LRS08_17045): excinuclease ABC subunit B [K03702]
